Nitrogen metabolism - Rhodococcus sp. AH-ZY2
KEGG pathway rhoy00910
Organism: Rhodococcus sp. AH-ZY2 (Prokaryotes > Bacteria > Actinomycetota > Rhodococcus)
Projected from a reference pathway through KEGG orthologs, so not all of it need apply to this organism.
Class: Metabolism > Energy metabolism

[Dissimilatory nitrate reduction, nitrate => ammonia (module M00530, complete in this genome)]
1) Nitrate => Nitrite. Nitrite + Acceptor + H2O <=> Nitrate + Reduced acceptor (R00798, EC 1.7.99.-). Catalysed by nitrate reductase / nitrite oxidoreductase, alpha subunit: QNA09_09300; nitrate reductase / nitrite oxidoreductase, beta subunit: narH (QNA09_09305); nitrate reductase gamma subunit: narI (QNA09_09315). Alternatively: Nitrate + Hydroquinone <=> Nitrite + Quinone + H2O (R09497, EC 1.7.5.1). Catalysed by nitrate reductase / nitrite oxidoreductase, alpha subunit: QNA09_09300; nitrate reductase / nitrite oxidoreductase, beta subunit: narH; nitrate reductase gamma subunit: narI.
2) Nitrite => Ammonia. Ammonia + 3 NAD+ + 2 H2O <=> Nitrite + 3 NADH + 3 H+ (R00787, EC 1.7.1.15, 1.7.1.4). Catalysed by nitrite reductase (NADH) large subunit: nirB (QNA09_14620); nitrite reductase (NADH) small subunit: nirD (QNA09_14615); nitrite reductase [NAD(P)H] small subunit: QNA09_11305; nitrite reductase [NAD(P)H] large subunit: nirB (QNA09_11310).

[Denitrification, nitrate => nitrogen (module M00529, partly present)]
1) Nitrate <=> Nitrite. Reaction R00798 (QNA09_09300, narH, narI), as in step 1 of module M00530.
2) Nitrite => Nitric oxide. Nitric oxide + H2O + Ferricytochrome c <=> Nitrite + Ferrocytochrome c + H+ (R00783, EC 1.7.2.1). Catalysed by nitrite reductase (NO-forming): QNA09_01745. Alternatively: Nitric oxide + H2O + Oxidized azurin <=> Nitrite + Reduced azurin + H+ (R00785, EC 1.7.2.1). Catalysed by nitrite reductase (NO-forming): QNA09_01745.
3) Nitric oxide => Nitrous oxide. Reaction R00294. No gene is listed for this step.
4) Nitrous oxide => Nitrogen. Reaction R02804. No gene is listed for this step.

[Further reactions]
- Nitrite => Ammonia. Ammonia + 3 NADP+ + 2 H2O <=> Nitrite + 3 NADPH + 3 H+ (R00789, EC 1.7.1.4). Catalysed by nitrite reductase [NAD(P)H] small subunit: QNA09_11305; nitrite reductase [NAD(P)H] large subunit: nirB.
- Ammonia => L-Glutamine. ATP + L-Glutamate + Ammonia <=> ADP + Orthophosphate + L-Glutamine (R00253, EC 6.3.1.2). Catalysed by glutamine synthetase: glnT (QNA09_08535), glnA (QNA09_13355), QNA09_13410, QNA09_19195.
- L-Glutamate <=> Ammonia. L-Glutamate + NAD+ + H2O <=> 2-Oxoglutarate + Ammonia + NADH + H+ (R00243, EC 1.4.1.2). Catalysed by glutamate dehydrogenase: QNA09_08335.
- L-Glutamate <=> Ammonia. L-Glutamate + NADP+ + H2O <=> 2-Oxoglutarate + Ammonia + NADPH + H+ (R00248, EC 1.4.1.13, 1.4.1.4). Catalysed by glutamate dehydrogenase (NADP+): gdhA (QNA09_08115); glutamate synthase (NADPH) large chain: gltB (QNA09_12525), gltB (QNA09_23870); glutamate synthase (NADPH) small chain: QNA09_12520, QNA09_23875.
- L-Glutamine => L-Glutamate. 2 L-Glutamate + NADP+ <=> L-Glutamine + 2-Oxoglutarate + NADPH + H+ (R00114, EC 1.4.1.13). Catalysed by glutamate synthase (NADPH) large chain: gltB; glutamate synthase (NADPH) small chain: QNA09_12520, QNA09_23875.
- CO2 => HCO3-. HCO3- + H+ <=> CO2 + H2O (R10092, EC 4.2.1.1). Catalysed by carbonic anhydrase: QNA09_01075.
- 2-Nitropropane => Nitrite. Ethylnitronate + Oxygen + Reduced FMN <=> Acetaldehyde + Nitrite + FMN + H2O (R00025, EC 1.13.12.16). Catalysed by nitronate monooxygenase: QNA09_13815, QNA09_25190.

[Other genes on the map]
- QNA09_09295: nitrate/nitrite transporter [K02575]
- QNA09_14625: nitrate/nitrite transporter [K02575]

[Modules complete in this genome]
- Dissimilatory nitrate reduction, nitrate => ammonia (M00530)
